Path2Models BMID000000140761: Biosynthesis of ansamycins
Organism: Prochlorococcus marinus (strain MIT 9303)
1 reaction and 1 gene.
The model assigns no subsystems; reactions are grouped by the KEGG pathway of their KEGG reaction, so a group may be only a fragment of its pathway. Arrows are two-way because the pipeline did not curate directions.

- sedoheptulose 7-phosphate(2-) + 1-deoxy-1-imino-D-erythrose 4-phosphate ⇌ 3-amino-3-deoxy-D-fructose 6-phosphate + D-ribose 5-phosphate in the intracellular. sedoheptulose-7-phosphate:D-glyceraldehyde-3-phosphate glycolaldehydetransferase (EC 2.2.1.-, 2.2.1.1), encoded by P9303_26081. KEGG R06590.